Model Exported from COBRA Toolbox (emilpaulitz/PCM): starch degradation
Organism: Arabidopsis thaliana
6 reactions and 9 genes.

reaction | equation | compartment | EC | gene rule | PMID
bAMY1_h: amylase | H2O, water + Starch, X+5 glucose units → Maltose + Starch, X+3 glucose units | chloroplast | 3.2.1.1, 3.2.1.2 | (AMY3 [At1g69830] and BAM6 [At2g32290]) or (AMY3 [At1g69830] and BAM1 [At3g23920]) or (AMY3 [At1g69830] and lcl_NC_052408.1_prot_XP_008787503.2_1506) or (AMY3 [At1g69830] and BAM5 [At4g15210]) or (AMY3 [At1g69830] and CT-BMY [At4g17090]) or (AMY3 [At1g69830] and BMY3 [At5g18670]) | -
DPE12_h: disproportionating enzyme | Maltose + Starch, X+1 glucose units → Glucose + Starch, X+2 glucose units | chloroplast | 2.4.1.25 | LOC103721718 | -
DPE13_h: disproportionating enzyme | Maltose + Starch, X+2 glucose units → Glucose + Starch, X+3 glucose units | chloroplast | 2.4.1.25 | LOC103721718 | -
bAMY2_h: amylase | H2O, water + Starch, X+3 glucose units → Maltose + Starch, X+1 glucose units | chloroplast | 3.2.1.1, 3.2.1.2 | (AMY3 [At1g69830] and BAM6 [At2g32290]) or (AMY3 [At1g69830] and BAM1 [At3g23920]) or (AMY3 [At1g69830] and lcl_NC_052408.1_prot_XP_008787503.2_1506) or (AMY3 [At1g69830] and BAM5 [At4g15210]) or (AMY3 [At1g69830] and CT-BMY [At4g17090]) or (AMY3 [At1g69830] and BMY3 [At5g18670]) | -
DPE11_h: disproportionating enzyme | 2 Starch, X+3 glucose units → Glucose + Starch, X+5 glucose units | chloroplast | 2.4.1.25 | LOC103721718 | -
StP1_h: (starch) phosphorylase | Orthophosphate + Starch, X+2 glucose units → Glucose 1-phosphate + Starch, X+1 glucose units | chloroplast | 3.2.1.1, 2.4.1.1 | AMY3 [At1g69830] and lcl_NC_052394.1_prot_XP_008785436.1_2787 | -